Dickeya_0 (cgj-tang/MAMBO_MCMC_run): Inositol phosphate metabolism
Organism: Dickeya parazeae Ech586
9 reactions and 9 genes.
The model file names no subsystems; reactions are grouped by the subsystem or pathway that their identifiers have in BiGG, VMH, KEGG or MetaCyc, so a group may be only a fragment of its pathway.

reaction | equation | compartment | EC | gene rule | PMID
1D myo Inositol 1 phosphate phosphohydrolase | H2O + Inositol 1-phosphate => Phosphate + L-Inositol | cytosol_0 | 3.1.3.25 | (fig|590409.4.peg.3082) or (fig|590409.4.peg.2055) | -
1-phosphatidyl-1D-myo-inositol-3,4-bisphosphate 4-phosphohydrolase | H2O + 1-Phosphatidyl-1D-myo-inositol 3,4-bisphosphate <=> Phosphate + H+ + 1-Phosphatidyl-1D-myo-inositol 3-phosphate | cytosol_0 | 3.1.3.66 | fig|590409.4.peg.3389 | -
D-myo-Inositol-3,4-bisphosphate 4-phosphohydrolase | H2O + Inositol 3,4-bisphosphate <=> Phosphate + 2 H+ + Inositol 3-phosphate | cytosol_0 | 3.1.3.66 | fig|590409.4.peg.3389 | -
myo inositol hexakisphosphate 4 phosphohydrolase | H2O + Phytate <=> Phosphate + H+ + Inositol 1,2,3,5,6-pentakisphosphate | cytosol_0 | 3.1.3.26, 3.1.3.62 | (fig|590409.4.peg.496) or (fig|590409.4.peg.1002) | -
1D myo Inositol 4 phosphate phosphohydrolase | H2O + Inositol 4-phosphate => Phosphate + L-Inositol | cytosol_0 | 3.1.3.25 | (fig|590409.4.peg.2055) or (fig|590409.4.peg.3082) | -
ATP:1D-myo-inositol-1,4,5-trisphosphate 3-phosphotransferase | ATP + Ins(1,4,5)P3 <=> ADP + Inositol 1,3,4,5-tetrakisphosphate | cytosol_0 | 2.7.1.127 | fig|590409.4.peg.2263 | -
2,4,6/3,5-Pentahydroxycyclohexanone hydro-lyase | 2-Inosose => H2O + DKDI | cytosol_0 | 4.2.1.44 | fig|590409.4.peg.739 | -
3D 3 54 Trihydroxycyclohexane 1 2 dione acylhydrolase decyclizing | H2O + DKDI => H+ + 5-Deoxy glucuronic acid | cytosol_0 | 3.7.1.-, 3.7.1.22 | fig|590409.4.peg.732 | -
5 Deoxy glucuranate isomerase | 5-Deoxy glucuronic acid <=> DKH | cytosol_0 | 5.3.1.- | fig|590409.4.peg.740 | -

Genes: fig|590409.4.peg.3082, fig|590409.4.peg.2055, fig|590409.4.peg.3389, fig|590409.4.peg.740, fig|590409.4.peg.496, fig|590409.4.peg.1002, fig|590409.4.peg.2263, fig|590409.4.peg.739, fig|590409.4.peg.732